One subsystem of bin53.mdl (vicru93/Community-scale-metabolic-modelling-in-AD), a genome-scale metabolic model of an organism or community that the file does not name: 12 reactions and 4 genes.
The model file names no subsystems; reactions are grouped by the subsystem or pathway that their identifiers have in BiGG, VMH, KEGG or MetaCyc, so a group may be only a fragment of its pathway.

- UDP-N-acetylglucosamine + H+ + HMA => UDP-3-O-(beta-hydroxymyristoyl)-N-acetylglucosamine + ACP in the cytosol. (R)-3-Hydroxytetradecanoly-[acyl-carrier-protein]:UDP-N-acetyl-glucosamine 3-O-(3-hydroxytetradecanoyl)transferase (EC 2.3.1.129), encoded by bin53.fa_assembly.RAST.CDS.1247_mRNA and bin53.fa_assembly.RAST.CDS.394_mRNA and bin53.fa_assembly.RAST.CDS.1247 and bin53.fa_assembly.RAST.CDS.394.
- H2O + UDP-3-O-(beta-hydroxymyristoyl)-N-acetylglucosamine => Acetate + UDP-3-O-(beta-hydroxymyristoyl)-D-glucosamine in the cytosol. UDP-3-O-[(3R)-3-hydroxymyristoyl]-N-acetylglucosamine amidohydrolase (EC 3.5.1.108), no gene assigned.
- UDP-3-O-(beta-hydroxymyristoyl)-D-glucosamine + HMA => UDP-2,3-bis(3-hydroxytetradecanoyl)glucosamine + ACP in the cytosol. (3R)-3-hydroxymyristoyl-[acyl-carrier protein]:UDP-3-O-[(3R)-3-hydroxymyristoyl]-alpha-D-glucosamine N-acetyltransferase (EC 2.3.1.191), no gene assigned.
- UDP-2,3-bis(3-hydroxytetradecanoyl)glucosamine + Lipid X => UDP + Lipid A disaccharide in the cytosol. UDP-2,3-bis(3-hydroxytetradecanoyl)glucosamine:2,3-bis-(3-hydroxytetradecanoyl)-alpha-D-glucosaminyl-1-phosphate 2,3-bis(3-hydroxytetradecanoyl)-glucosaminyltransferase (EC 2.4.1.182), no gene assigned.
- Lipid A disaccharide + ATP => Lipid IV(A) + ADP + H+ in the cytosol. ATP:2,3,2',3'-tetrakis(3-hydroxytetradecanoyl)-D-glucosaminyl-beta-D-1,6-glucosaminyl-alpha-phosphate 4-O'-phosphotransferase (EC 2.7.1.130), no gene assigned.
- CMP-KDO + Lipid IV(A) => CMP + H+ + KDO-lipid IV(A) in the cytosol. CMP-3-deoxy-D-manno-oct-2-ulosonate:lipid IVA 3-deoxy-D-manno-oct-2-ulosonate transferase (EC 2.4.99.12), no gene assigned.
- KDO-lipid IV(A) + CMP-KDO => CMP + H+ + kdo2-lipid iva in the cytosol. CMP-3-deoxy-D-manno-oct-2-ulosonate:(KDO)-lipid IVA 3-deoxy-D-manno-oct-2-ulosonate transferase (EC 2.4.99.13), no gene assigned.
- kdo2-lipid iva + Dodecanoyl-ACP => Lauroyl-KDO2-lipid IV(A) + ACP in the cytosol. Endotoxin Synthesis (lauroyl transferase) (EC 2.3.1.-, 2.3.1.241), no gene assigned.
- H2O + UDP-2,3-bis(3-hydroxytetradecanoyl)glucosamine => 2 H+ + UMP + Lipid X in the cytosol. UDP-2,3-bis[(3R)-3-hydroxymyristoyl]-alpha-D-glucosamine 2,3-bis[(3R)-3-hydroxymyristoyl]-beta-D-glucosaminyl 1-phosphate phosphohydrolase (EC 3.6.1.54), no gene assigned.
- H2O + Phosphoenolpyruvate + D-Arabinose5-phosphate => 3-Deoxy-D-manno-octulosonate8-phosphate + Phosphate in the cytosol. phosphoenolpyruvate:D-arabinose-5-phosphate C-(1-carboxyvinyl)transferase (phosphate-hydrolysing, 2-carboxy-2-oxoethyl-forming) (EC 4.1.2.16, 2.5.1.55), no gene assigned.
- H2O + 3-Deoxy-D-manno-octulosonate8-phosphate => KDO + Phosphate in the cytosol. 3-Deoxy-D-manno-octulosonate-8-phosphate 8-phosphohydrolase (EC 3.1.3.45), no gene assigned.
- CTP + KDO => CMP-KDO + PPi + H+ in the cytosol. CTP:3-deoxy-D-manno-octulosonate cytidylyltransferase (EC 2.7.7.38), no gene assigned.

Subsystem: Lipopolysaccharide biosynthesis